# Amino sugar and nucleotide sugar metabolism - Rhizobium sp. SL42
KEGG pathway rhiu00520
Organism: Rhizobium sp. SL42 (Prokaryotes > Bacteria > Alphaproteobacteria > Rhizobium)
Derived from the reference map by orthology, which does not show that the pathway is active here.
Only part of this genome's gene assignments is listed here.
Class: Metabolism > Glycan biosynthesis and metabolism

UDP-MurNAc biosynthesis, Fru-6P => UDP-MurNAc (module M00995, complete in this genome)
1) D-Fructose 6-phosphate => D-Glucosamine 6-phosphate. L-Glutamine + D-Fructose 6-phosphate <=> L-Glutamate + D-Glucosamine 6-phosphate (R00768, EC 2.6.1.16). Catalysed by glutamine---fructose-6-phosphate transaminase (isomerizing): glmS (IM739_12440).
2) D-Glucosamine 6-phosphate <=> alpha-D-Glucosamine 1-phosphate. Reaction R02060.
3) alpha-D-Glucosamine 1-phosphate => N-Acetyl-alpha-D-glucosamine 1-phosphate. Acetyl-CoA + alpha-D-Glucosamine 1-phosphate <=> CoA + N-Acetyl-alpha-D-glucosamine 1-phosphate (R05332, EC 2.3.1.157). Catalysed by bifunctional UDP-N-acetylglucosamine pyrophosphorylase / glucosamine-1-phosphate N-acetyltransferase: glmU (IM739_12435).
4) N-Acetyl-alpha-D-glucosamine 1-phosphate => UDP-N-acetyl-alpha-D-glucosamine. UTP + N-Acetyl-alpha-D-glucosamine 1-phosphate <=> Diphosphate + UDP-N-acetyl-alpha-D-glucosamine (R00416, EC 2.7.7.23). Catalysed by bifunctional UDP-N-acetylglucosamine pyrophosphorylase / glucosamine-1-phosphate N-acetyltransferase: glmU.
5) UDP-N-acetyl-alpha-D-glucosamine => UDP-N-acetyl-3-(1-carboxyvinyl)-D-glucosamine. Phosphoenolpyruvate + UDP-N-acetyl-alpha-D-glucosamine <=> UDP-N-acetyl-3-(1-carboxyvinyl)-D-glucosamine + Orthophosphate (R00660, EC 2.5.1.7). Catalysed by UDP-N-acetylglucosamine 1-carboxyvinyltransferase: murA (IM739_05865).
6) UDP-N-acetyl-3-(1-carboxyvinyl)-D-glucosamine => UDP-N-acetylmuramate. Reaction R03191 or R03192.

Further reactions
- alpha-D-Glucose 6-phosphate <=> D-Glucose 1-phosphate. D-Glucose 1-phosphate <=> alpha-D-Glucose 6-phosphate (R00959, EC 5.4.2.2). Catalysed by phosphoglucomutase: IM739_17655.
- UDP-glucose <=> UDP-alpha-D-galactose (R00291, EC 5.1.3.2). Catalysed by UDP-glucose 4-epimerase: galE (IM739_05830), galE (IM739_16460).
- D-Glucose 1-phosphate <=> ADP-glucose. ATP + D-Glucose 1-phosphate <=> Diphosphate + ADP-glucose (R00948, EC 2.7.7.27). Catalysed by glucose-1-phosphate adenylyltransferase: glgC (IM739_17645).

Modules complete in this genome
- UDP-GlcNAc biosynthesis, prokaryotes, Fru-6P => UDP-GlcNAc (M00909)
- UDP-MurNAc biosynthesis, Fru-6P => UDP-MurNAc (M00995)
- UDP-Galf biosynthesis, UDP-Glc => UDP-Galf (M01004)
